PlantCoreMetabolism v2.0.0 (cropsinsilico/tissue-specific-FBA-models): lysinedegradationII
Organism: an organism or community that the file does not name
3 reactions.

- H2O + Allysine + NAD => 2 H+ + NADH + CPD-468 in the cytoplasm. ALLYSINE-DEHYDROG-RXN:NIL (EC 1.2.1.31), no gene assigned.
- 2-KETOGLUTARATE + CPD-468 => L-Glutamate + 2K-ADIPATE in the cytoplasm. 2-AMINOADIPATE-AMINOTRANSFERASE-RXN:2-aminoadipate aminotransferase (EC 2.6.1.39), no gene assigned.
- 2K-ADIPATE + CO-A + NAD => GLUTARYL-COA + CARBON-DIOXIDE + NADH in the mitochondrion. 2-KETO-ADIPATE-DEHYDROG-RXN:NIL, no gene assigned.